One subsystem of AGORA2 Staphylococcus epidermidis A487, a genome-scale metabolic model of Staphylococcus epidermidis A487, version 2.01: 3 reactions and 1 gene.

- H2O + 1D-myo-inositol 1-phosphate(2-) => myo-inositol + phosphate in the cytosol. Myo-Inositol 1-Phosphatase (EC 3.1.3.25), encoded by SEA486_RS03470.
- H2O + 1D-myo-inositol 3-phosphate(2-) => myo-inositol + phosphate in the cytosol. Myo-Inositol 3-Phosphatase (EC 3.1.3.25), encoded by SEA486_RS03470.
- H2O + 1D-myo-inositol 4-phosphate(2-) => myo-inositol + phosphate in the cytosol. Myo-Inositol 4-Phosphatase (EC 3.1.3.25), encoded by SEA486_RS03470.

Subsystem: Inositol phosphate metabolism